One subsystem of iCHO2441 (HamedRst/GEM-engine), a genome-scale metabolic model of an organism or community that the file does not name: 3 reactions and 4 genes.
The model file names no subsystems; reactions are grouped by the subsystem or pathway that their identifiers have in BiGG, VMH, KEGG or MetaCyc, so a group may be only a fragment of its pathway.

- 3 O2 + 5 H+ + 3 NADPH(-4) + Protoheme → 3 H2O + 3 NADP(-3) + Biliverdin(2-); Dehydrobilirubin + carbon monoxide + Fe2+ in the cytosol. Heme oxygenase 1 (EC 1.14.99.3), encoded by 100756872 or 100773727.
- H+ + NADPH(-4) + Biliverdin(2-); Dehydrobilirubin → NADP(-3) + bilirubin(2-) in the cytosol. Nad(p)h biliverdin reductase (EC 1.3.1.24), encoded by 100768929 or 100751522.
- H+ + NADH(2-) + Biliverdin(2-); Dehydrobilirubin → NAD(1-) + bilirubin(2-) in the cytosol. Nadh biliverdin reductase (EC 1.3.1.24), encoded by 100768929 or 100751522.

Genes: 100768929, 100751522, 100756872, 100773727

Subsystem: Heme Degradation